Pathway: Quorum sensing - Acidovorax sp. FHTAMBA
KEGG pathway acix02024
Organism: Acidovorax sp. FHTAMBA (Prokaryotes > Bacteria > Betaproteobacteria > Acidovorax)
The steps and any description are KEGG's general ones. This genome's genes are matched to them by orthology.
Only part of this genome's gene assignments is listed here.
Class: Cellular Processes > Cellular community - prokaryotes

Quorum sensing (QS) is a regulatory system that allows bacteria to share information about cell density and adjust gene expression accordingly. All QS bacteria produce and release chemical signal molecules called autoinducers (AIs) that increase in concentration as a function of cell density. The most commonly studied AIs belong to one of the following three categories: acylated homoserine lactones, also referred to as AI-1, used by Gram-negative bacteria; peptide signals, used by Gram-positive bacteria; and AI-2, used by both Gram-negative and Gram-positive bacteria. QS can be divided into at least 4 steps: production of AIs by the bacterial cell; release of AIs, either actively or passively, into the surrounding environment; recognition of AIs by specific receptors; and leading to changes in gene regulation once they exceed a threshold concentration. The processes controlled by QS include virulence, competence, conjugation, antibiotic production, motility, sporulation, and biofilm formation.

[Genes]
* trpE (AAFF19_21920): anthranilate synthase component I [K01657; EC 4.1.3.27]
* secG (AAFF19_07665): preprotein translocase subunit SecG [K03075]
* secY (AAFF19_21710): preprotein translocase subunit SecY [K03076]
* yajC (AAFF19_00275): preprotein translocase subunit YajC [K03210]
* trbL (AAFF19_11015): type IV secretion system protein TrbL [K07344]
* trbG (AAFF19_11005): type IV secretion system protein TrbG [K20532]
